Valine, leucine and isoleucine degradation in Ruminococcus sp. CAG:624 & UBA6407 & UBA4697 (metagenomic species pangenome msp_0752)
Subsystem of Gut microbiome atlas model msp_0752, a genome-scale metabolic model of Ruminococcus sp. CAG:624 & UBA6407 & UBA4697 (metagenomic species pangenome msp_0752). It holds 9 reactions.
The model file names no subsystems; reactions are grouped by the subsystem or pathway that their identifiers have in BiGG, VMH, KEGG or MetaCyc, so a group may be only a fragment of its pathway.

reaction | equation | compartment | EC | gene rule | PMID
rxn00806: L-Leucine:2-oxoglutarate aminotransferase | 2-Oxoglutarate + L-Leucine ⇌ L-Glutamate + 4MOP | cytosol | 2.6.1.42, 2.6.1.6, 2.6.1.67 | - | -
rxn00903: L-Valine:2-oxoglutarate aminotransferase | 2-Oxoglutarate + L-Valine ⇌ L-Glutamate + 3-Methyl-2-oxobutanoate | cytosol | 2.6.1.42, 2.6.1.6 | - | -
rxn01575: L-Isoleucine:2-oxoglutarate aminotransferase | 2-Oxoglutarate + L-Isoleucine ⇌ L-Glutamate + 3MOP | cytosol | 2.6.1.42 | - | -
rxn01355: Propanoyl-CoA:carbon-dioxide ligase (ADP-forming) | ATP + Propionyl-CoA + H2CO3 → ADP + Phosphate + H+ + D-methylmalonyl-CoA | cytosol | 6.4.1.3 | - | -
rxn02888: 3-Hydroxyisopentyl-CoA hydro-lyase | 3-Hydroxyisovaleryl-CoA → H2O + Dimethylacryloyl-CoA | cytosol | 4.2.1.17 | - | -
rxn02866: 3-Methylbutanoyl-CoA:(acceptor) 2,3-oxidoreductase | FADH2 + Dimethylacryloyl-CoA → FAD + Isovaleryl-CoA | cytosol | 1.3.99.3, 1.3.99.10 | - | -
rxn02933: (2S,3S)-3-hydroxy-2-methylbutanoyl-CoA:NAD+ oxidoreductase | NADH + H+ + 2-Methylacetoacetyl-CoA → NAD + 2-methyl-3-hydroxy-butyryl-CoA | cytosol | 1.1.1.35, 1.1.1.178 | - | -
rxn02934: (2S,3S)-3-Hydroxy-2-methylbutanoyl-CoA hydro-liase | 2-methyl-3-hydroxy-butyryl-CoA ⇌ H2O + Tiglyl-CoA | cytosol | 4.2.1.17 | - | -
rxn02949: (S)-3-Hydroxyisobutyryl-CoA hydro-lyase | H2O + Methacrylyl-CoA ⇌ (S)-3-Hydroxyisobutyryl-CoA | cytosol | 4.2.1.17 | - | -